Pathway: DNA replication - Streptococcus salivarius HSISS4
KEGG pathway ssah03030
Organism: Streptococcus salivarius HSISS4 (Prokaryotes > Bacteria > Bacilli > Streptococcus)
Derived from the reference map by orthology, which does not show that the pathway is active here.
Class: Genetic Information Processing > Replication and repair

A complex network of interacting proteins and enzymes is required for DNA replication. Generally, DNA replication follows a multistep enzymatic pathway. At the DNA replication fork, a DNA helicase (DnaB or MCM complex) precedes the DNA synthetic machinery and unwinds the duplex parental DNA in cooperation with the SSB or RPA. On the leading strand, replication occurs continuously in a 5 to 3 direction, whereas on the lagging strand, DNA replication occurs discontinuously by synthesis and joining of short Okazaki fragments. In prokaryotes, the leading strand replication apparatus consists of a DNA polymerase (pol III core), a sliding clamp (beta), and a clamp loader (gamma delta complex). The DNA primase (DnaG) is needed to form RNA primers. Normally, during replication of the lagging-strand DNA template, an RNA primer is removed either by an RNase H or by the 5 to 3 exonuclease activity of DNA pol I, and the DNA ligase joins the Okazaki fragments. In eukaryotes, three DNA polymerases (alpha, delta, and epsilon) have been identified. DNA primase forms a permanent complex with DNA polymerase alpha. PCNA and RFC function as a clamp and a clamp loader. FEN 1 and RNase H1 remove the RNA from the Okazaki fragments and DNA ligase I joins the DNA.

Genes
dnaQ (HSISS4_01511): DNA polymerase III epsilon subunit [K02342; EC 2.7.7.7]
dnaE (HSISS4_00788): DNA polymerase III alpha subunit [K02337; EC 2.7.7.7]
polC (HSISS4_00050): DNA polymerase III polC-type [K03763; EC 2.7.7.7]
dnaX (HSISS4_00809): DNA polymerase III subunits gamma and tau [K02343; EC 2.7.7.7]
dnaH (HSISS4_00412): DNA polymerase III delta prime subunit [K02341; EC 2.7.7.7]
holA (HSISS4_00673): DNA polymerase III delta subunit [K02340; EC 2.7.7.7]
dnaN (HSISS4_00002): DNA polymerase III beta subunit [K02338; EC 2.7.7.7]
holB (HSISS4_01876): Replicative DNA helicase (DnaB) [K02314; EC 5.6.2.3]
dnaG (HSISS4_01394): DNA primase [K02316; EC 2.7.7.101]
ssbB (HSISS4_01660): Single-stranded DNA-binding protein [K03111]
ssbA (HSISS4_01746): tRNA-binding protein [K03111]
rnhB1 (HSISS4_01043): Ribonuclease HII [K03470; EC 3.1.26.4]
rnhB2 (HSISS4_01672): Ribonuclease HIII [K03471; EC 3.1.26.4]
polA (HSISS4_01668): DNA polymerase I [K02335; EC 2.7.7.7]
ligA (HSISS4_01459): DNA ligase [K01972; EC 6.5.1.2]
